Cell Envelope Biosynthesis in an organism or community that the file does not name
Subsystem of GCF_001421905 (apachecolab/GEM-Generation-Pipeline), a genome-scale metabolic model of an organism or community that the file does not name. It holds 43 reactions and 34 genes.
The model file names no subsystems; reactions are grouped by the subsystem or pathway that their identifiers have in BiGG, VMH, KEGG or MetaCyc, so a group may be only a fragment of its pathway.

1. 3-hydroxyacyl-[acyl-carrier-protein] dehydratase (n-C8:0) (3HAD80), EC 2.3.1.-, 2.3.1.85, 2.3.1.86, 4.2.1.58, 4.2.1.59, 4.2.1.61
   (R)-3-Hydroxyoctanoyl-[acyl-carrier protein] → H2O + Trans-Oct-2-enoyl-[acyl-carrier protein]  (cytosol)
   Genes: WP_026636885.1
   KEGG R04537; MetaNetX MNXR94888

2. Enoyl-[acyl-carrier-protein] reductase (NADH) (n-C8:0) (EAR80x), EC 2.3.1.-
   H+ + Nicotinamide adenine dinucleotide - reduced + Trans-Oct-2-enoyl-[acyl-carrier protein] → Nicotinamide adenine dinucleotide + Octanoyl-ACP (n-C8:0ACP)  (cytosol)
   Genes: WP_056138617.1 or WP_056145556.1
   MetaNetX MNXR97867

3. Fatty-acyl-ACP hydrolase (FA80ACPHi), EC 3.1.2.21
   H2O + Octanoyl-ACP (n-C8:0ACP) → Acyl carrier protein + H+ + Octanoate (n-C8:0)  (cytosol)
   MetaNetX MNXR99125

4. Acyl-[acyl-carrier-protein] synthetase  (n-C14:1) (AACPS2), EC 6.2.1.20
   Acyl carrier protein + ATP + Tetradecenoate (n-C14:1) → AMP + Diphosphate + Cis-tetradec-7-enoyl-[acyl-carrier protein] (n-C14:1)  (cytosol)
   Genes: WP_008449912.1 or WP_056142303.1
   MetaNetX MNXR95141

5. Acyl-[acyl-carrier-protein] synthetase  (n-C16:1) (AACPS4)
   Acyl carrier protein + ATP + Hexadecenoate (n-C16:1) → AMP + Cis-hexadec-9-enoyl-[acyl-carrier protein] (n-C16:1) + Diphosphate  (cytosol)
   Genes: WP_008449912.1 or WP_056142303.1
   MetaNetX MNXR95143

6. Acyl-[acyl-carrier-protein] synthetase  (n-C12:0) (AACPS7), EC 6.2.1.
   Acyl carrier protein + ATP + Dodecanoate (n-C12:0) → AMP + Dodecanoyl-ACP (n-C12:0ACP) + Diphosphate  (cytosol)
   Genes: WP_008449912.1 or WP_056142303.1
   MetaNetX MNXR95146

7. Fatty-acyl-ACP hydrolase (FA120ACPHi), EC 3.1.2.21
   Dodecanoyl-ACP (n-C12:0ACP) + H2O → Acyl carrier protein + Dodecanoate (n-C12:0) + H+  (cytosol)
   Genes: WP_056146597.1
   MetaNetX MNXR99087

8. Acyl-[acyl-carrier-protein] synthetase  (n-C8:0) (AACPS9), EC 6.2.1.
   Acyl carrier protein + ATP + Octanoate (n-C8:0) → AMP + Octanoyl-ACP (n-C8:0ACP) + Diphosphate  (cytosol)
   Genes: WP_008449912.1 or WP_056142303.1
   MetaNetX MNXR95148

9. Enoyl-[acyl-carrier-protein] reductase (NADPH) (n-C8:0) (EAR80y), EC 2.3.1.86
   H+ + Nicotinamide adenine dinucleotide phosphate - reduced + Trans-Oct-2-enoyl-[acyl-carrier protein] → Nicotinamide adenine dinucleotide phosphate + Octanoyl-ACP (n-C8:0ACP)  (cytosol)
   Genes: WP_056138617.1 or WP_056145556.1 or WP_056147030.1
   MetaNetX MNXR97868

10. D-alanine-D-alanine ligase (reversible) (ALAALAr), EC 6.3.2.4
   2 D-Alanine + ATP ⇌ ADP + D-Alanyl-D-alanine + H+ + Phosphate  (cytosol)
   Genes: WP_082488487.1
   Rhea 11224, 11225; KEGG R01150; MetaNetX MNXR95678

11. UDP-N-acetylmuramoyl-L-alanyl-D-glutamyl-meso-2,6-diaminopimeloyl-D-alanyl-D-alanine synthetase (UGMDDS), EC 6.3.2.10
   D-Alanyl-D-alanine + ATP + UDP-N-acetylmuramoyl-L-alanyl-D-gamma-glutamyl-meso-2,6-diaminopimelate → ADP + H+ + Phosphate + UDP-N-acetylmuramoyl-L-alanyl-D-glutamyl-meso-2,6-diaminopimeloyl-D-alanyl-D-alanine  (cytosol)
   Genes: WP_056137627.1
   MetaNetX MNXR105094

12. Phospho-N-acetylmuramoyl-pentapeptide-transferase (meso-2,6-diaminopimelate) (PAPPT3), EC 2.7.8.13
   Undecaprenyl phosphate + UDP-N-acetylmuramoyl-L-alanyl-D-glutamyl-meso-2,6-diaminopimeloyl-D-alanyl-D-alanine → Undecaprenyl-diphospho-N-acetylmuramoyl-L-alanyl-D-glutamyl-meso-2,6-diaminopimeloyl-D-alanyl-D-alanine + UMP  (cytosol)
   Genes: WP_056137626.1
   MetaNetX MNXR102373

13. UDP-N-acetylglucosamine-N-acetylmuramyl-(pentapeptide)pyrophosphoryl-undecaprenol N-acetylglucosamine transferase (UAGPT3), EC 2.4.1.227
   UDP-N-acetyl-D-glucosamine + Undecaprenyl-diphospho-N-acetylmuramoyl-L-alanyl-D-glutamyl-meso-2,6-diaminopimeloyl-D-alanyl-D-alanine → H+ + Undecaprenyl-diphospho-N-acetylmuramoyl-(N-acetylglucosamine)-L-ala-D-glu-meso-2,6-diaminopimeloyl-D-ala-D-ala + UDP  (cytosol)
   Genes: WP_056137624.1
   Rhea 31227, 31228; KEGG R05032, R06174; MetaNetX MNXR139325

14. Ethanolamine ammonia-lyase (ETHAAL), EC 4.3.1.7
   Ethanolamine → Acetaldehyde + Ammonium  (cytosol)
   Genes: WP_056138291.1 or (WP_056138289.1 and WP_056138291.1)
   Rhea 15313, 15314; KEGG R00749; MetaNetX MNXR97968

15. Fatty-acid-CoA ligase (decanoate transport via vectoral Co-A coupling) (FACOAL100t2pp)
   ATP [cytosol] + Coenzyme A [cytosol] + Decanoate (n-C10:0) [periplasm] + H+ [periplasm] → AMP [cytosol] + Decanoyl-CoA (n-C10:0CoA) [cytosol] + H+ [cytosol] + Diphosphate [cytosol]
   Genes: WP_056138330.1
   MetaNetX MNXR99142

16. Fatty-acid-CoA ligase (dodecanoate transport via vectoral Co-A coupling) (FACOAL120t2pp)
   ATP [cytosol] + Coenzyme A [cytosol] + Dodecanoate (n-C12:0) [periplasm] + H+ [periplasm] → AMP [cytosol] + Dodecanoyl-CoA (n-C12:0CoA) [cytosol] + H+ [cytosol] + Diphosphate [cytosol]
   Genes: WP_056138330.1
   MetaNetX MNXR99144

17. Fatty-acid-CoA ligase (tetradecanoate transport via vectoral Co-A coupling) (FACOAL140t2pp)
   ATP [cytosol] + Coenzyme A [cytosol] + H+ [periplasm] + Tetradecanoate (n-C14:0) [periplasm] → AMP [cytosol] + H+ [cytosol] + Diphosphate [cytosol] + Tetradecanoyl-CoA (n-C14:0CoA) [cytosol]
   Genes: WP_056138330.1
   MetaNetX MNXR99147

18. Fatty-acid-CoA thioesterase (tetradecanoate) (FACOAE140), EC 3.1.2.2
   H2O + Tetradecanoyl-CoA (n-C14:0CoA) → Coenzyme A + H+ + Tetradecanoate (n-C14:0)  (cytosol)
   Genes: WP_019923567.1
   MetaNetX MNXR99129

19. Fatty-acid-CoA ligase (tetradecenoate transport via vectoral Co-A coupling) (FACOAL141t2pp)
   ATP [cytosol] + Coenzyme A [cytosol] + H+ [periplasm] + Tetradecenoate (n-C14:1) [periplasm] → AMP [cytosol] + H+ [cytosol] + Diphosphate [cytosol] + Tetradecenoyl-CoA (n-C14:1CoA) [cytosol]
   Genes: WP_056138330.1
   MetaNetX MNXR99149

20. Fatty-acid-CoA ligase (hexadecanoate transport via vectoral Co-A coupling) (FACOAL160t2pp)
   ATP [cytosol] + Coenzyme A [cytosol] + H+ [periplasm] + Hexadecanoate (n-C16:0) [periplasm] → AMP [cytosol] + H+ [cytosol] + Palmitoyl-CoA (n-C16:0CoA) [cytosol] + Diphosphate [cytosol]
   Genes: WP_056138330.1
   Rhea 51716, 51717; MetaNetX MNXR99155

21. Fatty-acid-CoA thioesterase (hexadecanoate) (FACOAE160), EC 3.1.2.2, 3.1.2.22
   H2O + Palmitoyl-CoA (n-C16:0CoA) → Coenzyme A + H+ + Hexadecanoate (n-C16:0)  (cytosol)
   Genes: WP_019923567.1
   Rhea 16645, 16646; KEGG R01274; MetaNetX MNXR99131

22. Fatty-acid-CoA ligase (hexadecenoate transport via vectoral Co-A coupling) (FACOAL161t2pp)
   ATP [cytosol] + Coenzyme A [cytosol] + H+ [periplasm] + Hexadecenoate (n-C16:1) [periplasm] → AMP [cytosol] + H+ [cytosol] + Hexadecenoyl-CoA (n-C16:1CoA) [cytosol] + Diphosphate [cytosol]
   Genes: WP_056138330.1
   MetaNetX MNXR99158

23. Fatty-acid-CoA thioesterase (hexadecenoate) (FACOAE161)
   H2O + Hexadecenoyl-CoA (n-C16:1CoA) → Coenzyme A + H+ + Hexadecenoate (n-C16:1)  (cytosol)
   Genes: WP_019923567.1
   MetaNetX MNXR99132

24. Fatty-acid-CoA ligase (octadecanoate transport via vectoral Co-A coupling) (FACOAL180t2pp)
   ATP [cytosol] + Coenzyme A [cytosol] + H+ [periplasm] + Octadecanoate (n-C18:0) [periplasm] → AMP [cytosol] + H+ [cytosol] + Diphosphate [cytosol] + Stearoyl-CoA (n-C18:0CoA) [cytosol]
   Genes: WP_056138330.1
   Rhea 51720, 51721; MetaNetX MNXR99167

25. Fatty-acid-CoA ligase (octadecenoate transport via vectoral Co-A coupling) (FACOAL181t2pp)
   ATP [cytosol] + Coenzyme A [cytosol] + H+ [periplasm] + Octadecenoate (n-C18:1) [periplasm] → AMP [cytosol] + H+ [cytosol] + Octadecenoyl-CoA (n-C18:1CoA) [cytosol] + Diphosphate [cytosol]
   Genes: WP_056138330.1
   MetaNetX MNXR99173

26. Fatty-acid-CoA ligase (hexanoate transport via vectoral Co-A coupling) (FACOAL60t2pp)
   ATP [cytosol] + Coenzyme A [cytosol] + H+ [periplasm] + Hexanoate (n-C6:0) [periplasm] → AMP [cytosol] + H+ [cytosol] + Hexanoyl-CoA (n-C6:0CoA) [cytosol] + Diphosphate [cytosol]
   Genes: WP_056138330.1
   MetaNetX MNXR99204

27. Fatty-acid-CoA ligase (octanoate transport via vectoral Co-A coupling) (FACOAL80t2pp)
   ATP [cytosol] + Coenzyme A [cytosol] + H+ [periplasm] + Octanoate (n-C8:0) [periplasm] → AMP [cytosol] + H+ [cytosol] + Octanoyl-CoA (n-C8:0CoA) [cytosol] + Diphosphate [cytosol]
   Genes: WP_056138330.1
   Rhea 51824, 51825; MetaNetX MNXR99206

28. Glucosamine-1-phosphate N-acetyltransferase (G1PACT), EC 2.3.1.157, 2.3.1.4
   Acetyl-CoA + D-Glucosamine 1-phosphate → N-Acetyl-D-glucosamine 1-phosphate + Coenzyme A + H+  (cytosol)
   Genes: WP_056142688.1 or WP_056146200.1
   MetaNetX MNXR99841

29. UDP-N-acetylglucosamine diphosphorylase (UAGDP), EC 2.7.7.23
   N-Acetyl-D-glucosamine 1-phosphate + H+ + UTP → Diphosphate + UDP-N-acetyl-D-glucosamine  (cytosol)
   Genes: WP_056142688.1 or WP_056146200.1
   MetaNetX MNXR105033

30. UDP-N-acetylglucosamine 1-carboxyvinyltransferase (UAGCVT), EC 2.5.1.7
   Phosphoenolpyruvate + UDP-N-acetyl-D-glucosamine → Phosphate + UDP-N-acetyl-3-O-(1-carboxyvinyl)-D-glucosamine  (cytosol)
   Genes: WP_056142929.1
   Rhea 18681, 18682; KEGG R00660; MetaNetX MNXR105032

31. UDP-N-acetylenolpyruvoylglucosamine reductase (UAPGR), EC 1.3.1.98
   H+ + Nicotinamide adenine dinucleotide phosphate - reduced + UDP-N-acetyl-3-O-(1-carboxyvinyl)-D-glucosamine → Nicotinamide adenine dinucleotide phosphate + UDP-N-acetylmuramate  (cytosol)
   Genes: WP_056139412.1 or WP_056141586.1
   Rhea 12248, 12249; KEGG R03192; MetaNetX MNXR141027

32. UDP-N-acetylmuramoyl-L-alanine synthetase (UAMAS), EC 6.3.2.8
   L-Alanine + ATP + UDP-N-acetylmuramate → ADP + H+ + Phosphate + UDP-N-acetylmuramoyl-L-alanine  (cytosol)
   Genes: WP_056137623.1 or WP_056137747.1
   Rhea 23372, 23373; KEGG R03193; MetaNetX MNXR141024

33. UDP-N-acetylmuramoyl-L-alanyl-D-glutamate synthetase (UAMAGS), EC 6.3.2.9
   ATP + D-Glutamate + UDP-N-acetylmuramoyl-L-alanine → ADP + H+ + Phosphate + UDP-N-acetylmuramoyl-L-alanyl-D-glutamate  (cytosol)
   Genes: WP_056137625.1
   Rhea 16429, 16430; KEGG R02783; MetaNetX MNXR105038

34. UDP-N-acetylmuramoyl-L-alanyl-D-glutamyl-meso-2,6-diaminopimelate synthetase (UAAGDS), EC 6.3.2.13
   Meso-2,6-Diaminoheptanedioate + ATP + UDP-N-acetylmuramoyl-L-alanyl-D-glutamate → ADP + H+ + Phosphate + UDP-N-acetylmuramoyl-L-alanyl-D-gamma-glutamyl-meso-2,6-diaminopimelate  (cytosol)
   Genes: WP_229204882.1
   MetaNetX MNXR105013

35. UTP-glucose-1-phosphate uridylyltransferase (irreversible) (GALUi), EC 2.7.7.64, 2.7.7.9
   D-Glucose 1-phosphate + H+ + UTP → Diphosphate + UDPglucose  (cytosol)
   Rhea 19889, 19890; KEGG R00289; MetaNetX MNXR143121

36. Glutamine-fructose-6-phosphate transaminase (GF6PTA), EC 2.6.1.16
   D-Fructose 6-phosphate + L-Glutamine → D-Glucosamine 6-phosphate + L-Glutamate  (cytosol)
   Genes: WP_056142696.1
   MetaNetX MNXR100107

37. Phosphoglucosamine mutase (PGAMT), EC 5.4.2.10
   D-Glucosamine 1-phosphate ⇌ D-Glucosamine 6-phosphate  (cytosol)
   Genes: WP_056137690.1 or WP_056138548.1
   Rhea 23424, 23425; KEGG R02060; MetaNetX MNXR102526

38. Glutamate racemase (GLUR), EC 5.1.1.3
   D-Glutamate ⇌ L-Glutamate  (cytosol)
   Genes: WP_056137464.1 or WP_056143944.1
   Rhea 12813, 12814; KEGG R00260; MetaNetX MNXR100288

39. Myo-inositol 1-phosphatase (MI1PP), EC 3.1.3.25
   H2O + 1D-myo-Inositol 1-phosphate → Myo-Inositol + Phosphate  (cytosol)
   Genes: WP_019921985.1
   Rhea 27670, 27671; KEGG R01185; MetaNetX MNXR101570

40. Undecaprenyl-diphosphatase (UDCPDP)
   H2O + Undecaprenyl diphosphate → H+ + Phosphate + Undecaprenyl phosphate  (cytosol)
   Genes: WP_056138113.1 or WP_056146538.1
   Rhea 17069, 17070; MetaNetX MNXR105042

41. GDP-mannose mannosyl hydrolase (GDPMNH)
   GDP-D-mannose + H2O → GDP + H+ + D-Mannose  (cytosol)
   Rhea 28102, 28103; MetaNetX MNXR100091

42. GDP-mannose phyrophosphatase (GDPMNP), EC 3.6.1.-, 3.6.1.21
   GDP-D-mannose + H2O → GMP + 2 H+ + D-Mannose 1-phosphate  (cytosol)
   Rhea 27978, 27979; KEGG R00881; MetaNetX MNXR100092

43. Mannose-1-phosphate guanylyltransferase (GDP) (MAN1PT2), EC 2.7.7.22
   GDP + H+ + D-Mannose 1-phosphate → GDP-D-mannose + Phosphate  (cytosol)
   Genes: WP_056138198.1 or WP_156368598.1
   Rhea 12905, 12906; KEGG R00883; MetaNetX MNXR101376